One subsystem of AGORA2 Streptococcus agalactiae CCUG 37738, a genome-scale metabolic model of Streptococcus agalactiae CCUG 37738, version 2.01: 6 reactions and 5 genes.

reaction | equation | compartment | EC | gene rule | PMID
ATP:1D-Myo-Inositol-1, 3, 4, 6-Tetrakisphosphate 5-Phosphotransferase | ATP + myo-inositol 1,3,4,6-tetrakisphosphate(8-) -> ADP + H+ + myo-inositol 1,3,4,5,6-pentakisphosphate(10-) | cytosol | 2.7.1.140 | SAG0061_RS113725 or WP_000604238.1 | -
myo-Inositol-hexakisphosphate 6-phosphohydrolase | H2O + myo-inositol hexakisphosphate(12-) <-> myo-inositol 1,3,4,5,6-pentakisphosphate(10-) + phosphate | cytosol | - | SAG0061_RS115435 | -
Myo-Inositol 1-Phosphatase | H2O + 1D-myo-inositol 1-phosphate(2-) -> myo-inositol + phosphate | cytosol | 3.1.3.25 | SAG0061_RS120425 | -
Myo-Inositol 3-Phosphatase | H2O + 1D-myo-inositol 3-phosphate(2-) -> myo-inositol + phosphate | cytosol | 3.1.3.25 | SAG0061_RS120425 | -
Myo-Inositol 4-Phosphatase | H2O + 1D-myo-inositol 4-phosphate(2-) -> myo-inositol + phosphate | cytosol | 3.1.3.25 | SAG0061_RS120425 | -
ATP:1-phosphatidyl-1D-myo-inositol-4-phosphate 5-phosphotransferase | ATP + 1-phosphatidyl-1D-myo-inositol 4-phosphate(3-) <-> ADP + H+ + phosphatidylinositol 4,5-bisphosphate | cytosol | - | QOR44_RS03075 | -

Subsystem: Inositol phosphate metabolism